Benzoate degradation in Acinetobacter junii SH205
Subsystem of AGORA 1.03 Acinetobacter junii SH205, a genome-scale metabolic model of Acinetobacter junii SH205. It holds 9 reactions and 10 genes.

1. 2-Oxo-2,5-dihydrofuran-5-acetate delta3-delat2-isomerase (25K5O2AI)
   Muconolactone <-> 5-Oxo-4,5-dihydrofuran-2-acetate  (cytosol)
   Genes: 575587.3.peg.845

2. 3-oxoadipate enol-lactone hydrolase (OXOAEL), EC 3.1.1.24
   5-Oxo-4,5-dihydrofuran-2-acetate + Water -> 3-Oxoadipate + proton  (cytosol)
   Genes: 575587.3.peg.40 or 575587.3.peg.834

3. 4-oxalocrotonate tautomerase (2HMCOXT)
   2-Hydroxymuconate <-> 4-Oxalocrotonate  (cytosol)
   Genes: 575587.3.peg.1422

4. benzoate 1,2-dioxygenase (BZ12DOX), EC 1.14.12.10
   benzoate + proton + Nicotinamide adenine dinucleotide - reduced + O2 -> cis-1,2-dihydroxycyclohexa-3,5-diene-1-carboxylate + Nicotinamide adenine dinucleotide  (cytosol)
   Genes: 575587.3.peg.842 and 575587.3.peg.843

5. 1,2-dihydrodihydroxybenzoate dehydrogenase (BZDIOLDH), EC 1.3.1.25
   cis-1,2-dihydroxycyclohexa-3,5-diene-1-carboxylate + Nicotinamide adenine dinucleotide -> Catechol + carbon dioxide + proton + Nicotinamide adenine dinucleotide - reduced  (cytosol)
   Genes: 575587.3.peg.839

6. catechol 1,2-dioxygenase (CATDOX), EC 1.13.11.1
   Catechol + O2 -> cis,cis-Muconate + proton  (cytosol)
   Genes: 575587.3.peg.844

7. muconate cycloisomerase (MUCCYCI), EC 5.5.1.1
   cis,cis-Muconate + proton <-> mucolactone  (cytosol)
   Genes: 575587.3.peg.846

8. Benzoate 1,2-dioxygenase, NADP (BZ12DOXy)
   benzoate + proton + Nicotinamide adenine dinucleotide phosphate - reduced + O2 -> cis-1,2-dihydroxycyclohexa-3,5-diene-1-carboxylate + Nicotinamide adenine dinucleotide phosphate  (cytosol)
   Genes: 575587.3.peg.842 and 575587.3.peg.843

9. 4-carboxymuconolactone decarboxylase (CMLDC), EC 4.1.1.44
   2-Carboxy-2,5-dihydro-5-oxofuran-2-acetate + proton -> 5-Oxo-4,5-dihydrofuran-2-acetate + carbon dioxide  (cytosol)
   Genes: 575587.3.peg.2587